BiGGr 562_58149: Arginine and proline metabolism
Organism: Escherichia coli (genome 562.58149)
38 reactions and 39 genes.
The model file names no subsystems; reactions are grouped by the subsystem or pathway that their identifiers have in BiGG, VMH, KEGG or MetaCyc, so a group may be only a fragment of its pathway.

reaction | equation | compartment | EC | gene rule | PMID
acetylornithine deacetylase | N(2)-acetyl-L-ornithine + H2O → acetate + L-ornithinium(1+) | cytosol | 3.5.1.14, 3.5.1.16 | HGMBMBNG_04220 | -
ornithine carbamoyltransferase | carbamoyl phosphate(2-) + L-ornithinium(1+) ⇌ L-citrulline + hydron + phosphate | cytosol | - | HGMBMBNG_03900 or HGMBMBNG_03900 | -
argininosuccinate synthase | L-aspartate(1-) + ATP(4-) + L-citrulline → adenosine 5'-monophosphate(2-) + (N(omega)-L-arginino)succinate(1-) + hydron + diphosphate(3-) | cytosol | 6.3.4.5 | HGMBMBNG_00566 | -
argininosuccinate lyase | (N(omega)-L-arginino)succinate(1-) ⇌ L-argininium(1+) + fumarate(2-) | cytosol | 4.3.2.1 | HGMBMBNG_04217 | -
arginine decarboxylase | L-argininium(1+) + hydron → agmatinium(2+) + CO2 | cytosol | 4.1.1.19 | HGMBMBNG_04040 | -
agmatinase | agmatinium(2+) + H2O → 1,4-butanediammonium + carbamimidic acid | cytosol | 3.5.3.11 | HGMBMBNG_00802 | -
Putrescine Transaminase | 2-oxoglutarate(2-) + 1,4-butanediammonium → 4-ammoniobutanal + L-glutamate(1-) | cytosol | 2.6.1.29, 2.6.1.82 | HGMBMBNG_00664 | -
Aminobutyraldehyde dehydrogenase | 4-ammoniobutanal + H2O + NAD(1-) → gamma-aminobutyric acid + 2 hydron + NADH(2-) | cytosol | 1.2.1.-, 1.2.1.19, 1.2.1.3 | HGMBMBNG_02310 | -
4-aminobutyrate transaminase | gamma-aminobutyric acid + 2-oxoglutarate(2-) → L-glutamate(1-) + 4-oxobutanoate | cytosol | 2.6.1.19 | HGMBMBNG_01109 or HGMBMBNG_02415 | -
acetylornithine transaminase | N(2)-acetyl-L-ornithine + 2-oxoglutarate(2-) ⇌ 2-acetamido-5-oxopentanoate + L-glutamate(1-) | cytosol | 2.6.1.11 | HGMBMBNG_02004 or HGMBMBNG_00383 or HGMBMBNG_01109 or HGMBMBNG_02415 | -
N-acetyl-g-glutamyl-phosphate reductase | 2-acetamido-5-oxopentanoate + NADP(3-) + phosphate ⇌ N-acetyl-L-gamma-glutamyl phosphate(3-) + hydron + NADPH(4-) | cytosol | 1.2.1.38 | HGMBMBNG_04219 | -
glutamate-5-semialdehyde dehydrogenase | L-gamma-glutamyl phosphate(2-) + hydron + NADPH(4-) → L-glutamic 5-semialdehyde zwitterion + NADP(3-) + phosphate | cytosol | 1.2.1.41 | HGMBMBNG_03506 | -
L-glutamate 5-semialdehyde dehydratase (spontaneous) | L-glutamic 5-semialdehyde zwitterion → (S)-1-pyrroline-5-carboxylate + H2O + hydron | cytosol | - | none (spontaneous) | -
adenosylmethionine decarboxylase | (S)-S-adenosyl-L-methionine + hydron → S-adenosylmethioninaminium + CO2 | cytosol | 4.1.1.50 | HGMBMBNG_03633 | -
spermidine synthase | S-adenosylmethioninaminium + 1,4-butanediammonium → 5'-S-methyl-5'-thioadenosine + hydron + spermidine(3+) | cytosol | 2.5.1.16 | HGMBMBNG_03632 | -
methylthioadenosine nucleosidase | 5'-S-methyl-5'-thioadenosine + H2O → S-methyl-5-thio-D-ribofuranose + adenine | cytosol | 3.2.2.16, 3.2.2.9 | HGMBMBNG_03594 | -
pyrroline-5-carboxylate reductase | (S)-1-pyrroline-5-carboxylate + 2 hydron + NADPH(4-) → NADP(3-) + L-proline | cytosol | 1.5.1.2 | HGMBMBNG_03410 | -
succinate-semialdehyde dehydrogenase (NADP) | H2O + NADP(3-) + 4-oxobutanoate → 2 hydron + NADPH(4-) + succinate(2-) | cytosol | 1.2.1.16, 1.2.1.79 | HGMBMBNG_02218 or HGMBMBNG_01110 | -
Succinylarginine dihydrolase | 2 H2O + 2 hydron + N(2)-(3-carboxylatopropionyl)-L-arginine(1-) → CO2 + 2 ammonium + N(2)-succinyl-L-ornithinate(1-) | cytosol | 3.5.3.23 | HGMBMBNG_02007 | -
Succinylornithine transaminase | 2-oxoglutarate(2-) + N(2)-succinyl-L-ornithinate(1-) → L-glutamate(1-) + N-succinyl-L-glutamic 5-semialdehyde(2-) | cytosol | 2.6.1.81 | HGMBMBNG_02004 | -
glutamate 5-kinase | ATP(4-) + L-glutamate(1-) → ADP(3-) + L-gamma-glutamyl phosphate(2-) | cytosol | 2.7.2.11 | HGMBMBNG_03507 | -
N-acetylglutamate synthase | acetyl-CoA(4-) + L-glutamate(1-) → N-acetyl-L-glutamate(2-) + coenzyme A(4-) + hydron | cytosol | 2.3.1.1 | HGMBMBNG_00948 | -
acetylglutamate kinase | N-acetyl-L-glutamate(2-) + ATP(4-) → N-acetyl-L-gamma-glutamyl phosphate(3-) + ADP(3-) | cytosol | 2.7.2.8 | HGMBMBNG_04218 | -
Ornithine Decarboxylase | hydron + L-ornithinium(1+) → CO2 + 1,4-butanediammonium | cytosol | 4.1.1.17 | HGMBMBNG_00775 or HGMBMBNG_03128 | -
Succinylglutamic semialdehyde dehydrogenase | H2O + NAD(1-) + N-succinyl-L-glutamic 5-semialdehyde(2-) → 2 hydron + NADH(2-) + N-(3-carboxylatopropanoyl)-L-glutamate(3-) | cytosol | 1.2.1.71 | HGMBMBNG_02006 | -
Succinylglutamate desuccinylase | H2O + N-(3-carboxylatopropanoyl)-L-glutamate(3-) → L-glutamate(1-) + succinate(2-) | cytosol | 3.5.1.96 | HGMBMBNG_02008 | -
Proline dehydrogenase (q8) | L-proline + ubiquinone-8 → (S)-1-pyrroline-5-carboxylate + hydron + ubiquinol-8 | cytosol | - | HGMBMBNG_02762 | -
1-pyrroline-5-carboxylate dehydrogenase | (S)-1-pyrroline-5-carboxylate + 2 H2O + NAD(1-) → L-glutamate(1-) + hydron + NADH(2-) | cytosol | 1.2.1.88, 1.5.1.12 | HGMBMBNG_02762 | -
Glutathionylspermidine synthetase | ATP(4-) + glutathionate(1-) + spermidine(3+) → ADP(3-) + glutathionylspermidinium(2+) + hydron + phosphate | cytosol | 6.3.1.8, 6.3.1.9 | HGMBMBNG_00747 | -
Glutathionylspermidine amidase | glutathionylspermidinium(2+) + H2O → glutathionate(1-) + spermidine(3+) | cytosol | 3.5.1.-, 3.5.1.78 | HGMBMBNG_00747 | -
Spermidine acetyltransferase | acetyl-CoA(4-) + spermidine(3+) → N(1)-acetylspermidinium(2+) + coenzyme A(4-) + hydron | cytosol | 2.3.1.57 | HGMBMBNG_02171 | -
Spermidine acetyltransferase (N8) | acetyl-CoA(4-) + spermidine(3+) → coenzyme A(4-) + hydron + N(8)-acetylspermidinium(2+) | cytosol | 2.3.1.57, 2.6.1.29 | HGMBMBNG_02171 | -
aminopropylcadaverine synthase | cadaverine(2+) + S-adenosylmethioninaminium → 5'-S-methyl-5'-thioadenosine + hydron + aminopropylcadaverine(3+) | cytosol | 2.5.1, 2.5.1.16 | HGMBMBNG_03632 | -
succinate-semialdehyde dehydrogenase (NAD) | H2O + NAD(1-) + 4-oxobutanoate → 2 hydron + NADH(2-) + succinate(2-) | cytosol | 1.2.1.16, 1.2.1.24 | HGMBMBNG_02218 | -
Arginine succinyltransferase | L-argininium(1+) + succinyl-CoA(5-) → coenzyme A(4-) + hydron + N(2)-(3-carboxylatopropionyl)-L-arginine(1-) | cytosol | 2.3.1.109 | HGMBMBNG_02005 | -
carbamoyl-phosphate synthase (glutamine-hydrolysing) | 2 ATP(4-) + L-glutamine + H2O + hydrogencarbonate → 2 ADP(3-) + carbamoyl phosphate(2-) + L-glutamate(1-) + 2 hydron + phosphate | cytosol | 6.3.5.5 | HGMBMBNG_03718 and HGMBMBNG_03717 | -
arginine decarboxylase | L-argininium(1+) + hydron → agmatinium(2+) + CO2 | periplasm | 4.1.1.19 | HGMBMBNG_00800 | -
aminopeptidase (pro-gly) | H2O + L-prolinylglycine zwitterion → glycine + L-proline | cytosol | - | HGMBMBNG_01223 or HGMBMBNG_02844 or HGMBMBNG_03894 or HGMBMBNG_03512 | -